One subsystem of AGORA 1.03 Butyricimonas virosa DSM 23226, a genome-scale metabolic model of Butyricimonas virosa DSM 23226: 9 reactions and 7 genes.

1. Erythrose 4-phosphate dehydrogenase, EC 1.2.1.72
   D-Erythrose 4-phosphate + H2O + NAD+ ⇌ 4-Phospho-D-erythronate + 2 H+ + NADH  (cytosol)
   Genes: g.207074.CDS.281

2. Pyridoxine biosynthesis glutamine amidotransferase
   Glyceraldehyde 3-phosphate + L-glutamine + D-ribulose 5-phosphate(2-) → L-glutamate(1-) + 3 H2O + H+ + phosphate + Pyridoxal 5-phosphate  (cytosol)
   Genes: g.207074.CDS.1952 or g.207074.CDS.2447

3. O-Phospho-4-hydroxy-L-threonine:2-oxoglutarate aminotransferase, EC 2.6.1.52
   L-glutamate(1-) + 2-Oxo-3-hydroxy-4-phosphobutanoate ⇌ 2-Oxoglutarate + O-Phospho-4-hydroxy-L-threonine  (cytosol)
   Genes: g.207074.CDS.3809

4. 4-Hydroxy-L-threonine synthase, EC 4.2.3, 4.2.3.1
   H2O + O-Phospho-4-hydroxy-L-threonine → 4-Hydroxy-L-threonine + phosphate  (cytosol)
   Genes: g.207074.CDS.3692

5. NAD-dependent threonine 4-phosphate dehydrogenase
   NAD+ + O-Phospho-4-hydroxy-L-threonine ⇌ 2-Amino-3-oxo-4-phosphonooxybutyrate + H+ + NADH  (cytosol)
   Genes: g.207074.CDS.2334 or g.207074.CDS.2334

6. 4-hydroxythreonine-4-phosphate dehydrogenase
   2-Amino-3-oxo-4-phosphonooxybutyrate + H+ → 3-Amino-2-oxopropyl phosphate + CO2  (cytosol)
   Genes: g.207074.CDS.2334

7. Pyridoxamine Kinase, EC 2.7.1.35
   ATP + Pyridoxamine → ADP + H+ + Pyridoxamine 5-phosphate  (cytosol)
   Genes: g.207074.CDS.2145

8. Pyridoxal Kinase, EC 2.7.1.35
   ATP + Pyridoxal → ADP + H+ + Pyridoxal 5-phosphate  (cytosol)
   Genes: g.207074.CDS.2145

9. Pyridoxine Kinase, EC 2.7.1.35
   ATP + Pyridoxine → ADP + H+ + Pyridoxine 5-phosphate  (cytosol)
   Genes: g.207074.CDS.2145

Genes: g.207074.CDS.3692, g.207074.CDS.2334, g.207074.CDS.281, g.207074.CDS.3809, g.207074.CDS.1952, g.207074.CDS.2447, g.207074.CDS.2145

Subsystem: Vitamin B6 metabolism